A KEGG organism pathway
Organism: Microbacterium caowuchunii (Prokaryotes > Bacteria > Actinomycetota > Microbacterium)
Projected from a reference pathway through KEGG orthologs, so not all of it need apply to this organism.

[Reaction sequence 1 (genes listed for only part of it)]
1. trans-Cinnamate => cis-3-(3-Carboxyethenyl)-3,5-cyclohexadiene-1,2-diol. trans-Cinnamate + Oxygen + NADH + H+ <=> cis-3-(3-Carboxyethenyl)-3,5-cyclohexadiene-1,2-diol + NAD+ (R06783, EC 1.14.12.19). Catalysed by 3-phenylpropionate/trans-cinnamate dioxygenase ferredoxin reductase component: F6J84_09665; 3-phenylpropionate/trans-cinnamate dioxygenase ferredoxin component: F6J84_07315, F6J84_09670.
2. cis-3-(3-Carboxyethenyl)-3,5-cyclohexadiene-1,2-diol => trans-2,3-Dihydroxycinnamate. Reaction R06785. No gene is listed for this step.
3. From the substrate of step 1: trans-Cinnamate => trans-3-Hydroxycinnamate. Reaction R06781. No gene is listed for this step.
4. trans-3-Hydroxycinnamate => trans-2,3-Dihydroxycinnamate. trans-3-Hydroxycinnamate + Oxygen + NADH + H+ <=> trans-2,3-Dihydroxycinnamate + H2O + NAD+ (R06787, EC 1.14.13.127). Catalysed by 3-(3-hydroxy-phenyl)propionate hydroxylase: F6J84_03040, F6J84_14900.
5. trans-2,3-Dihydroxycinnamate => 2-Hydroxy-6-ketononatrienedioate. trans-2,3-Dihydroxycinnamate + Oxygen <=> 2-Hydroxy-6-ketononatrienedioate (R06788, EC 1.13.11.16). Catalysed by 2,3-dihydroxyphenylpropionate 1,2-dioxygenase: F6J84_03015, F6J84_14895.
6. 2-Hydroxy-6-ketononatrienedioate => 2-Hydroxy-2,4-pentadienoate. 2-Hydroxy-6-ketononatrienedioate + H2O <=> 2-Hydroxy-2,4-pentadienoate + Fumarate (R06789, EC 3.7.1.14). Catalysed by 2-hydroxy-6-oxonona-2,4-dienedioate hydrolase: F6J84_03020, F6J84_14950.
7. 2-Hydroxy-2,4-pentadienoate => 4-Hydroxy-2-oxopentanoate. 2-Hydroxy-2,4-pentadienoate + H2O <=> 4-Hydroxy-2-oxopentanoate (R02601, EC 4.2.1.80). Catalysed by 2-keto-4-pentenoate hydratase: F6J84_03025, F6J84_14955.
8. 4-Hydroxy-2-oxopentanoate => Acetaldehyde. Acetaldehyde + Pyruvate <=> 4-Hydroxy-2-oxopentanoate (R00750, EC 4.1.3.39). Catalysed by 4-hydroxy 2-oxovalerate aldolase: dmpG (F6J84_14975).
9. Acetaldehyde => Acetyl-CoA. Acetaldehyde + CoA + NAD+ <=> Acetyl-CoA + NADH + H+ (R00228, EC 1.2.1.10). Catalysed by acetaldehyde dehydrogenase: F6J84_14970.

[Reaction sequence 2 (genes listed for only part of it)]
1. p-Xylene => 4-Methylbenzyl alcohol. Reaction R05288. No gene is listed for this step.
2. 4-Methylbenzyl alcohol => p-Tolualdehyde. 4-Methylbenzyl alcohol + NAD+ <=> p-Tolualdehyde + NADH + H+ (R05282, EC 1.1.1.90). Catalysed by aryl-alcohol dehydrogenase: F6J84_04815.
3. p-Tolualdehyde => Toluate. p-Tolualdehyde + NADP+ + H2O <=> Toluate + NADPH + H+ (R05289, EC 1.2.1.28). Catalysed by benzaldehyde dehydrogenase (NAD): F6J84_02560.
4. New starting compound: o-Xylene => 2-Methylbenzyl alcohol. Reaction R05442. No gene is listed for this step.
5. 2-Methylbenzyl alcohol => 2-Methylbenzaldehyde. 2-Methylbenzyl alcohol + NAD+ <=> 2-Methylbenzaldehyde + NADH + H+ (R05348, EC 1.1.1.90). Catalysed by aryl-alcohol dehydrogenase: F6J84_04815.
6. 2-Methylbenzaldehyde => o-Toluate. 2-Methylbenzaldehyde + NADP+ + H2O <=> o-Toluate + NADPH + H+ (R05663, EC 1.2.1.28). Catalysed by benzaldehyde dehydrogenase (NAD): F6J84_02560.
7. New starting compound: m-Xylene => 3-Methylbenzyl alcohol. Reaction R05443. No gene is listed for this step.
8. 3-Methylbenzyl alcohol => 3-Methylbenzaldehyde. 3-Methylbenzyl alcohol + NAD+ <=> 3-Methylbenzaldehyde + NADH + H+ (R05347, EC 1.1.1.90). Catalysed by aryl-alcohol dehydrogenase: F6J84_04815.
9. 3-Methylbenzaldehyde => m-Methylbenzoate. 3-Methylbenzaldehyde + NADP+ + H2O <=> m-Methylbenzoate + NADPH + H+ (R05664, EC 1.2.1.28). Catalysed by benzaldehyde dehydrogenase (NAD): F6J84_02560.

[Reaction sequence 3 (genes listed for only part of it)]
1. Toluene => Benzyl alcohol. Reaction R02550. No gene is listed for this step.
2. Benzyl alcohol => Benzaldehyde. Benzyl alcohol + NAD+ <=> Benzaldehyde + NADH + H+ (R01763, EC 1.1.1.90). Catalysed by aryl-alcohol dehydrogenase: F6J84_04815.
3. Benzaldehyde => Benzoate. Benzaldehyde + NAD+ + H2O <=> Benzoate + NADH + H+ (R01419, EC 1.2.1.28). Catalysed by benzaldehyde dehydrogenase (NAD): F6J84_02560.

[Further reactions]
- Catechol => 2-Hydroxymuconate semialdehyde. Catechol + Oxygen <=> 2-Hydroxymuconate semialdehyde (R00816, EC 1.13.11.2). Catalysed by catechol 2,3-dioxygenase: F6J84_01060; catechol 2,3-dioxygenase: F6J84_09235.
- 4-Methylcatechol => 2-Hydroxy-5-methyl-cis,cis-muconic semialdehyde. 4-Methylcatechol + Oxygen <=> 2-Hydroxy-5-methyl-cis,cis-muconic semialdehyde (R05295, EC 1.13.11.2). Catalysed by catechol 2,3-dioxygenase: F6J84_01060; catechol 2,3-dioxygenase: F6J84_09235.
- 2-Hydroxy-5-carboxymethylmuconate semialdehyde => 5-Carboxymethyl-2-hydroxymuconate. 2-Hydroxy-5-carboxymethylmuconate semialdehyde + NAD+ + H2O <=> 5-Carboxymethyl-2-hydroxymuconate + NADH + H+ (R04418, EC 1.2.1.60). Catalysed by 5-carboxymethyl-2-hydroxymuconic-semialdehyde dehydrogenase: hpaE (F6J84_11785).
- Succinate + 2-Hydroxy-2,4-pentadienoate => 2-Hydroxy-6-oxonona-2,4-diene-1,9-dioate. 2-Hydroxy-2,4-pentadienoate + Succinate <=> 2-Hydroxy-6-oxonona-2,4-diene-1,9-dioate + H2O (R02603, EC 3.7.1.14). Catalysed by 2-hydroxy-6-oxonona-2,4-dienedioate hydrolase: F6J84_03020, F6J84_14950.
- 3,4-Dihydroxybenzoate => 3-Carboxy-cis,cis-muconate. 3,4-Dihydroxybenzoate + Oxygen <=> 3-Carboxy-cis,cis-muconate (R01631, EC 1.13.11.3). Catalysed by protocatechuate 3,4-dioxygenase, alpha subunit: pcaG (F6J84_14045); protocatechuate 3,4-dioxygenase, beta subunit: pcaH (F6J84_14050).
- 3-Carboxy-cis,cis-muconate => 2-Carboxy-2,5-dihydro-5-oxofuran-2-acetate. 2-Carboxy-2,5-dihydro-5-oxofuran-2-acetate <=> 3-Carboxy-cis,cis-muconate (R03307, EC 5.5.1.2). Catalysed by 3-carboxy-cis,cis-muconate cycloisomerase: F6J84_14040.
- 2-Carboxy-2,5-dihydro-5-oxofuran-2-acetate => 2-Oxo-2,3-dihydrofuran-5-acetate. 2-Carboxy-2,5-dihydro-5-oxofuran-2-acetate <=> 2-Oxo-2,3-dihydrofuran-5-acetate + CO2 (R03470, EC 4.1.1.44). Catalysed by 4-carboxymuconolactone decarboxylase: pcaC (F6J84_14030).
- 4-Hydroxybenzoate => 3,4-Dihydroxybenzoate. 4-Hydroxybenzoate + Oxygen + NADPH + H+ <=> 3,4-Dihydroxybenzoate + NADP+ + H2O (R01298, EC 1.14.13.2). Catalysed by p-hydroxybenzoate 3-monooxygenase: F6J84_14065.
- 2,3-Dihydroxytoluene => 2-Hydroxy-6-keto-2,4-heptadienoate. 2,3-Dihydroxytoluene + Oxygen <=> 2-Hydroxy-6-keto-2,4-heptadienoate (R04089, EC 1.13.11.2). Catalysed by catechol 2,3-dioxygenase: F6J84_01060; catechol 2,3-dioxygenase: F6J84_09235.
- 3-Hydroxybenzaldehyde => 3-Hydroxybenzoate. 3-Hydroxybenzaldehyde + NAD+ + H2O <=> 3-Hydroxybenzoate + NADH + H+ (R07667, EC 1.2.1.28). Catalysed by benzaldehyde dehydrogenase (NAD): F6J84_02560.
- 3-Vinylcatechol => 2-Hydroxy-6-oxoocta-2,4,7-trienoate. 3-Vinylcatechol + Oxygen <=> 2-Hydroxy-6-oxoocta-2,4,7-trienoate (R05404, EC 1.13.11.2). Catalysed by catechol 2,3-dioxygenase: F6J84_01060; catechol 2,3-dioxygenase: F6J84_09235.
- 2,4-Dichlorophenol => 3,5-Dichlorocatechol. 2,4-Dichlorophenol + Oxygen + NADPH + H+ <=> 3,5-Dichlorocatechol + NADP+ + H2O (R03997, EC 1.14.13.20). Catalysed by 2,4-dichlorophenol 6-monooxygenase: F6J84_00360.
- 4-Chlorophenol => 4-Chlorocatechol. 4-Chlorophenol + Oxygen + NADPH + H+ <=> 4-Chlorocatechol + NADP+ + H2O (R05441, EC 1.14.13.20). Catalysed by 2,4-dichlorophenol 6-monooxygenase: F6J84_00360.
- 3-(3-Hydroxyphenyl)propanoic acid => 3-(2,3-Dihydroxyphenyl)propanoate. 3-(3-Hydroxyphenyl)propanoic acid + Oxygen + NADH + H+ <=> 3-(2,3-Dihydroxyphenyl)propanoate + H2O + NAD+ (R06786, EC 1.14.13.127). Catalysed by 3-(3-hydroxy-phenyl)propionate hydroxylase: F6J84_03040, F6J84_14900.
- 3-(2,3-Dihydroxyphenyl)propanoate => 2-Hydroxy-6-oxonona-2,4-diene-1,9-dioate. 3-(2,3-Dihydroxyphenyl)propanoate + Oxygen <=> 2-Hydroxy-6-oxonona-2,4-diene-1,9-dioate (R04376, EC 1.13.11.16). Catalysed by 2,3-dihydroxyphenylpropionate 1,2-dioxygenase: F6J84_03015, F6J84_14895.
- Phenylpropanoate => cis-3-(Carboxy-ethyl)-3,5-cyclo-hexadiene-1,2-diol. Phenylpropanoate + Oxygen + NADH + H+ <=> cis-3-(Carboxy-ethyl)-3,5-cyclo-hexadiene-1,2-diol + NAD+ (R06782, EC 1.14.12.19). Catalysed by 3-phenylpropionate/trans-cinnamate dioxygenase ferredoxin reductase component: F6J84_09665; 3-phenylpropionate/trans-cinnamate dioxygenase ferredoxin component: F6J84_07315, F6J84_09670.
- 1-Hydroxymethylnaphthalene => 1-Naphthaldehyde. 1-Hydroxymethylnaphthalene + NAD+ <=> 1-Naphthaldehyde + NADH + H+ (R06917, EC 1.1.1.1). Catalysed by S-(hydroxymethyl)glutathione dehydrogenase / alcohol dehydrogenase: F6J84_00720; alcohol dehydrogenase, propanol-preferring: F6J84_09675.
- (2-Naphthyl)methanol => 2-Naphthaldehyde. (2-Naphthyl)methanol + NAD+ <=> 2-Naphthaldehyde + NADH + H+ (R06927, EC 1.1.1.1). Catalysed by S-(hydroxymethyl)glutathione dehydrogenase / alcohol dehydrogenase: F6J84_00720; alcohol dehydrogenase, propanol-preferring: F6J84_09675.

Name of this pathway: Degradation of aromatic compounds - Microbacterium caowuchunii
KEGG pathway mcaw01220
Class: Pathway map

[Modules complete in this genome]
- Trans-cinnamate degradation, trans-cinnamate => acetyl-CoA (M00545)
